AGORA2 Enterococcus faecium VAN 342: Squalene and cholesterol synthesis
Organism: Enterococcus faecium VAN 342
5 reactions and 5 genes.

- CoA + H+ + Hydroxymethylglutaryl-CoA ⇌ Acetoacetyl-CoA + Acetyl-CoA + H2O in the cytosol. Hydroxymethylglutaryl CoA synthase (EC 2.3.3.10), encoded by SKY_RS09260.
- ATP + (R)-mevalonate → (R)-5-phosphonatomevalonate(3-) + ADP + H+ in the cytosol. Mevalonate Kinase (ATP) Cytosol, encoded by SKY_RS04575.
- (R)-5-phosphonatomevalonate(3-) + ATP → (R)-5-Diphosphomevalonate + ADP in the cytosol. Phosphomevalonate Kinase, Cytosol, encoded by SKY_RS04565.
- (R)-5-Diphosphomevalonate + ATP → ADP + CO2 + Isopentenyl diphosphate + phosphate in the cytosol. Diphosphomevalonate Decarboxylase, Cytosol, encoded by SKY_RS04570.
- Isopentenyl diphosphate ⇌ Dimethylallyl diphosphate in the cytosol. Isopentenyl-Diphosphate D-Isomerase (EC 5.3.3.2), encoded by SKY_RS04560.